One subsystem of W295_S160.asm1 (Gibbons-Lab/2023_cdiff_venturelli), a genome-scale metabolic model of an organism or community that the file does not name: 4 reactions and 3 genes.
The model file names no subsystems; reactions are grouped by the subsystem or pathway that their identifiers have in BiGG, VMH, KEGG or MetaCyc, so a group may be only a fragment of its pathway.

1. AACT
   Acetyl-CoA + 2-Oxoglutarate + H2O + 2 H+ <=> Coenzyme A + 2 Hydroxybutane 1 2 4 tricarboxylate C7H7O7  (cytosol)
   Genes: W295_S160_k141_8_644

2. HCITI
   2 Hydroxybutane 1 2 4 tricarboxylate C7H7O7 <=> Homoisocitrate C7H7O7  (cytosol)

3. HICITD
   Homoisocitrate C7H7O7 + Nicotinamide adenine dinucleotide <=> 2 Oxoadipate + CO2 + 3 H+ + Nicotinamide adenine dinucleotide - reduced  (cytosol)
   Genes: W295_S160_k141_8_644

4. Dihydrodipicolinate reductase (NADH) reversible, EC 1.3.1.26
   2,3-Dihydrodipicolinate + H+ + Nicotinamide adenine dinucleotide - reduced => Nicotinamide adenine dinucleotide + 2,3,4,5-Tetrahydrodipicolinate  (cytosol)
   Genes: W295_S160_k141_102_53 or W295_S160_k141_102_56
   MetaNetX MNXR134417

Subsystem: Lysine biosynthesis